Methionine Metabolism in an organism or community that the file does not name
Subsystem of SRR9205697.asm1 (Gibbons-Lab/2021_microbiome_course_data), a genome-scale metabolic model of an organism or community that the file does not name. It holds 23 reactions and 12 genes.
The model file names no subsystems; reactions are grouped by the subsystem or pathway that their identifiers have in BiGG, VMH, KEGG or MetaCyc, so a group may be only a fragment of its pathway.

- Acetyl-CoA + L-Homoserine → O Acetyl L homoserine + Coenzyme A in the cytosol. Homoserine O trans acetylase (EC 2.3.1.31), encoded by k141_59_125 or k141_59_126. Rhea 13701, 13702; KEGG R01776; MetaNetX MNXR100736.
- O Acetyl L homoserine + Methanethiol → Acetate + H+ + L-Methionine in the cytosol. O acetylhomoserine  thiol  lyase (EC 2.5.1.49), encoded by k141_59_125 or (k141_59_125 and k141_6_103). Rhea 10048, 10049; KEGG R00651; MetaNetX MNXR95634.
- Acetate + H+ + L-Homocysteine + Sulfite + Oxidized thioredoxin → O Acetyl L homoserine + Reduced thioredoxin + Thiosulfate in the cytosol. HCYSS2, encoded by k141_59_125.
- O Acetyl L homoserine + Hydrogen sulfide → Acetate + H+ + L-Homocysteine in the cytosol. O acetylhomoserine  thiol  lyase (EC 2.5.1.49), encoded by k141_59_125. Rhea 27822, 27823; KEGG R01287; MetaNetX MNXR95631.
- O Acetyl L homoserine + L-Cysteine ⇌ Acetate + L-Cystathionine + H+ in the cytosol. Metb1 (rev) (EC 2.5.1.48), encoded by k141_59_125. Rhea 30931, 30932; KEGG R03217; MetaNetX MNXR95637.
- L-Cystathionine + H2O → 2-Oxobutanoate + L-Cysteine + Ammonium in the cytosol. Cystathionine g lyase (EC 4.4.1.1), encoded by k141_59_125. Rhea 14005, 14006; KEGG R01001; MetaNetX MNXR97012.
- L-Cysteine + O-Succinyl-L-homoserine → L-Cystathionine + H+ + Succinate in the cytosol. O-succinylhomoserine lyase (L-cysteine) (EC 2.5.1.48), encoded by k141_59_125. Rhea 20397, 20398; KEGG R03260; MetaNetX MNXR104380.
- L-Cystathionine + H2O → L-Homocysteine + Ammonium + Pyruvate in the cytosol. Cystathionine b-lyase (EC 4.4.1.8), encoded by k141_29_24 or k141_59_125. Rhea 13965, 13966; KEGG R01286; MetaNetX MNXR96469.
- S-Adenosyl-L-homocysteine + H2O ⇌ Adenosine + L-Homocysteine in the cytosol. Adenosylhomocysteinase (EC 3.3.1.1), encoded by k141_32_76. Rhea 21708, 21709; KEGG R00192; MetaNetX MNXR95492.
- L-Homocysteine + L-Serine → L-Cystathionine + H2O in the cytosol. Cystathionine beta synthase (EC 4.2.1.22), encoded by k141_6_103. Rhea 10112, 10113; KEGG R01290; MetaNetX MNXR97019.
- S-Adenosyl-L-methionine + L-Homocysteine → S-Adenosyl-L-homocysteine + H+ + L-Methionine in the cytosol. Homocysteine S-methyltransferase (EC 2.1.1.10), encoded by k141_22_135 or k141_53_140. Rhea 21820, 21821; KEGG R00650; MetaNetX MNXR100577.
- S-Adenosyl-L-methionine + Cytosine ⇌ 5-Methylcytosine + S-Adenosyl-L-homocysteine + H+ in the cytosol. Cytosine 5 methyltransferase (EC 2.1.1.37), encoded by k141_59_96. MetaNetX MNXR97062.
- ATP + H2O + L-Methionine → S-Adenosyl-L-methionine + Phosphate + Diphosphate in the cytosol. Methionine adenosyltransferase (EC 2.5.1.6), encoded by k141_47_42. Rhea 21080, 21081; KEGG R00177; MetaNetX MNXR101407.
- H2O + L-Methionine → 2-Oxobutanoate + Methanethiol + Ammonium in the cytosol. Methionine g lyase (EC 4.4.1.11), encoded by k141_59_125. Rhea 23800, 23801; KEGG R00654; MetaNetX MNXR101474.
- Hydrogen peroxide + L-Methionine → H2O + L-Methionine Sulfoxide in the cytosol. Methionine oxidation (spontaneous), spontaneous (no gene). MetaNetX MNXR101479.
- L-Methionine Sulfoxide + Reduced thioredoxin → H2O + L-Methionine + Oxidized thioredoxin in the cytosol. L-methionine-S-oxide reductase (EC 1.8.4.13, 1.8.4.14), encoded by k141_29_17 or k141_59_36 or (k141_29_17 and k141_59_36). KEGG R02025; MetaNetX MNXR101484.
- Hydrogen peroxide + L-Methionine → H2O + L-methionine-R-sulfoxide in the cytosol. Methionine oxidation 2 (spontaneous), spontaneous (no gene). MetaNetX MNXR138590.
- L-methionine-R-sulfoxide + Reduced thioredoxin → H2O + L-Methionine + Oxidized thioredoxin in the cytosol. L-methionine-R-sulfoxide reductase (EC 1.8.4.14), encoded by k141_29_17 or k141_59_36 or (k141_29_17 and k141_59_36). KEGG R07608; MetaNetX MNXR138594.
- L-Homocysteine + 5 Methyltetrahydropteroyltri L glutamate C25H36N8O12 ⇌ Tetrahydropteroyltri L glutamate C24H34N8O12 + L-Methionine in the cytosol. MS_1, encoded by k141_29_58.
- 5-Methyltetrahydrofolate + L-Homocysteine → H+ + L-Methionine + 5,6,7,8-Tetrahydrofolate in the cytosol. Methionine synthase (EC 2.1.1.13), encoded by k141_53_140. Rhea 11172, 11173; KEGG R00946; MetaNetX MNXR101481.
- Hydrogen sulfide + O-Succinyl-L-homoserine ⇌ L-Homocysteine + Succinate + H+ in the cytosol. O succinylhomoserine lyase  H2S (EC 2.5.1.-, 2.5.1.48), encoded by k141_59_125. Rhea 27826, 27827; KEGG R01288; MetaNetX MNXR104382.
- Hydrogen sulfide + O-Succinyl-L-homoserine ⇌ H+ + L-Homocysteine + Succinate in the cytosol. O-succinylhomoserine lyase (H2S) (EC 2.5.1.-, 2.5.1.48), encoded by k141_59_125. Rhea 27826, 27827; KEGG R01288; MetaNetX MNXR104382.
- H2O + O-Succinyl-L-homoserine → 2-Oxobutanoate + H+ + Ammonium + Succinate in the cytosol. O succinylhomoserine lyase  elimination   reversible (EC 2.5.1.48, 4.2.99.9), encoded by k141_59_125. KEGG R00999; MetaNetX MNXR104384.

Genes: k141_32_76, k141_59_125, k141_6_103, k141_29_24, k141_59_96, k141_22_135, k141_53_140, k141_59_126, k141_47_42, k141_29_17, k141_59_36, k141_29_58